One subsystem of model (SysBioInra/RBApy), a genome-scale metabolic model of Arabidopsis thaliana: 3 reactions and 8 genes.

1. alcohol dehydrogenase, putative, EC 1.1.-.-, 1.1.1.1, 1.1.1.1, 1.1.1.284
   Retinol + NAD+ <=> Retinal + NADH + H+_c  (cytosol)
   Genes: AT1G22430 or AT1G22440 or AT1G32780 or AT1G64710 or ADH1 or IBR1 or AT5G42250 or HOT5

2. short-chain dehydrogenase/reductase (SDR) family protein, EC 1.1.-.-
   Retinol + NADP+ <=> Retinal + NADPH + H+_c  (cytosol)
   Genes: IBR1

3. short-chain dehydrogenase/reductase (SDR) family protein, EC 1.1.-.-
   9-cis-Retinol + NADP+ <=> 9-cis-Retinal + NADPH + H+_c  (cytosol)
   Genes: IBR1

Subsystem: Retinol metabolism